A KEGG organism pathway
Organism: Streptomyces sp. 11-1-2 (Prokaryotes > Bacteria > Actinomycetota > Streptomyces)
Projected from a reference pathway through KEGG orthologs, so not all of it need apply to this organism.
Only part of this genome's gene assignments is listed here.

Reactions
Acetyl-CoA => Malonyl-CoA. ATP + Acetyl-CoA + HCO3- <=> ADP + Orthophosphate + Malonyl-CoA (R00742, EC 6.4.1.2). Catalysed by acetyl-CoA/propionyl-CoA/long-chain acyl-CoA carboxylase, biotin carboxylase, biotin carboxyl carrier protein: CGL27_19060.
Very-long-chain acyl-CoA => Very-long-chain alpha-carboxyacyl-CoA. ATP + Very-long-chain acyl-CoA + HCO3- <=> ADP + Orthophosphate + Very-long-chain alpha-carboxyacyl-CoA (R13256, EC 6.4.1.-). Catalysed by acetyl-CoA/propionyl-CoA/long-chain acyl-CoA carboxylase, biotin carboxylase, biotin carboxyl carrier protein: CGL27_19060.

Name of this pathway: Mycolic acid biosynthesis - Streptomyces sp. 11-1-2
KEGG pathway strq00074
Class: Metabolism > Lipid metabolism

Mycolic acids are alpha-alkyl, beta-hydroxy long-chain fatty acids, which are essential components of the cell walls of mycobacteria and related bacteria such as Nocardia and Rhodococcus. The structures of mycolic acids are composed of a meromycolic chain and an alpha-branch. Functional groups and carbon chain lengths vary depending on the genus, species and strain levels of bacteria. Corynebacteria also synthesize mycolic acids, called corynomycolic acids, which are shorter and less modified than mycobacterial mycolic acids. In mycobacteria, the biosynthetic pathway starts with de novo synthesis and elongation of fatty acids by FAS I and FAS II, respectively. FAS II products undergo further elongation, desaturation and modification to produce meromycolic acids, while carboxylation of very-long-chain acyl-CoA further elongated by FAS I yields carboxyacyl-CoA (alpha-branch). Mycolic beta-ketoester formed by condensation of the activated meromycolic chain and the carboxylated acyl chain, upon reduction, leads to the mature mycolate, TMM (trehalose monomycolate). Mycolyltransferase (Ag85) then catalyzes the transfer of a mycolate from TMM to the cell wall arabinogalactan and to other TMMs to form mAGP and TDM (trehalose dimycolate), respectively.
